Pathway: Biosynthesis of amino acids - Haemophilus sp. oral taxon 036
KEGG pathway hay01230
Organism: Haemophilus sp. oral taxon 036 (Prokaryotes > Bacteria > other Gammaproteobacteria > Haemophilus)
Projected from a reference pathway through KEGG orthologs, so not all of it need apply to this organism.
Class: Pathway map

This map presents a modular architecture of the biosynthesis pathways of twenty amino acids, which may be viewed as consisting of the core part and its extensions. The core part is the KEGG module for conversion of three-carbon compounds from glyceraldehyde-3P to pyruvate, together with the pathways around serine and glycine. This KEGG module is the most conserved one in the KEGG MODULE database and is found in almost all the completely sequenced genomes. The extensions are the pathways containing the reaction modules RM001, RM033, RM032, and RM002 for biosynthesis of branched-chain amino acids (left) and basic amino acids (bottom), and the pathways for biosynthesis of histidine and aromatic amino acids (top right). It is interesting to note that the so-called essential amino acids that cannot be synthesized in human and other organisms generally appear in these extensions. Furthermore, the bottom extension of basic amino acids appears to be most divergent containing multiple pathways for lysine biosynthesis and multiple gene sets for arginine biosynthesis.

Valine/isoleucine biosynthesis, pyruvate => valine / 2-oxobutanoate => isoleucine (module M00019, complete in this genome)
Step 1: Pyruvate => (S)-2-Acetolactate. (S)-2-Acetolactate + CO2 <=> 2 Pyruvate (R00226, EC 2.2.1.6). Catalysed by acetolactate synthase I/II/III large subunit: C3V42_00505, C3V42_04640; acetolactate synthase I/III small subunit: ilvN (C3V42_00500); acetolactate synthase II small subunit: C3V42_04635.
Step 2: (S)-2-Acetolactate <=> 3-Hydroxy-3-methyl-2-oxobutanoic acid (R05071, EC 1.1.1.86). Catalysed by ketol-acid reductoisomerase: C3V42_03965.
Step 3: 3-Hydroxy-3-methyl-2-oxobutanoic acid => (R)-2,3-Dihydroxy-3-methylbutanoate. (R)-2,3-Dihydroxy-3-methylbutanoate + NADP+ <=> 3-Hydroxy-3-methyl-2-oxobutanoic acid + NADPH + H+ (R04440, EC 1.1.1.86). Catalysed by ketol-acid reductoisomerase: C3V42_03965.
  Alternative to steps 2-3: (S)-2-Acetolactate => (R)-2,3-Dihydroxy-3-methylbutanoate. (R)-2,3-Dihydroxy-3-methylbutanoate + NADP+ <=> (S)-2-Acetolactate + NADPH + H+ (R04439, EC 1.1.1.86). Catalysed by ketol-acid reductoisomerase: C3V42_03965.
Step 4: (R)-2,3-Dihydroxy-3-methylbutanoate => 3-Methyl-2-oxobutanoic acid. (R)-2,3-Dihydroxy-3-methylbutanoate <=> 3-Methyl-2-oxobutanoic acid + H2O (R04441, EC 4.2.1.9). Catalysed by dihydroxy-acid dehydratase: C3V42_04630.
Step 5: 3-Methyl-2-oxobutanoic acid <=> L-Valine. L-Valine + 2-Oxoglutarate <=> 3-Methyl-2-oxobutanoic acid + L-Glutamate (R01214, EC 2.6.1.42). Catalysed by branched-chain amino acid aminotransferase: C3V42_07285.
Step 6: New starting compound: 2-Oxobutanoate => (S)-2-Aceto-2-hydroxybutanoate. Pyruvate + 2-Oxobutanoate <=> (S)-2-Aceto-2-hydroxybutanoate + CO2 (R08648, EC 2.2.1.6). Catalysed by acetolactate synthase I/II/III large subunit: C3V42_00505, C3V42_04640; acetolactate synthase I/III small subunit: ilvN; acetolactate synthase II small subunit: C3V42_04635.
Step 7: (S)-2-Aceto-2-hydroxybutanoate <=> (R)-3-Hydroxy-3-methyl-2-oxopentanoate (R05069, EC 1.1.1.86). Catalysed by ketol-acid reductoisomerase: C3V42_03965.
Step 8: (R)-3-Hydroxy-3-methyl-2-oxopentanoate => (R)-2,3-Dihydroxy-3-methylpentanoate. (R)-2,3-Dihydroxy-3-methylpentanoate + NADP+ <=> (R)-3-Hydroxy-3-methyl-2-oxopentanoate + NADPH + H+ (R05068, EC 1.1.1.86). Catalysed by ketol-acid reductoisomerase: C3V42_03965.
Step 9: (R)-2,3-Dihydroxy-3-methylpentanoate => (S)-3-Methyl-2-oxopentanoic acid. (R)-2,3-Dihydroxy-3-methylpentanoate <=> (S)-3-Methyl-2-oxopentanoic acid + H2O (R05070, EC 4.2.1.9). Catalysed by dihydroxy-acid dehydratase: C3V42_04630.
Step 10: (S)-3-Methyl-2-oxopentanoic acid <=> L-Isoleucine. L-Isoleucine + 2-Oxoglutarate <=> (S)-3-Methyl-2-oxopentanoic acid + L-Glutamate (R02199, EC 2.6.1.42). Catalysed by branched-chain amino acid aminotransferase: C3V42_07285.

Methionine biosynthesis, aspartate => homoserine => methionine (module M00017, complete in this genome)
Step 1: L-Aspartate => 4-Phospho-L-aspartate. ATP + L-Aspartate <=> ADP + 4-Phospho-L-aspartate (R00480, EC 2.7.2.4). Catalysed by aspartate kinase: C3V42_00890; bifunctional aspartokinase / homoserine dehydrogenase 1: C3V42_01980.
Step 2: 4-Phospho-L-aspartate => L-Aspartate 4-semialdehyde. L-Aspartate 4-semialdehyde + Orthophosphate + NADP+ <=> 4-Phospho-L-aspartate + NADPH + H+ (R02291, EC 1.2.1.11). Catalysed by aspartate-semialdehyde dehydrogenase: asd (C3V42_03755).
Step 3: L-Aspartate 4-semialdehyde => L-Homoserine. L-Homoserine + NAD+ <=> L-Aspartate 4-semialdehyde + NADH + H+ (R01773, EC 1.1.1.3). Catalysed by bifunctional aspartokinase / homoserine dehydrogenase 1: C3V42_01980. Alternatively: L-Homoserine + NADP+ <=> L-Aspartate 4-semialdehyde + NADPH + H+ (R01775, EC 1.1.1.3). Catalysed by bifunctional aspartokinase / homoserine dehydrogenase 1: C3V42_01980.
Step 4: L-Homoserine => O-Succinyl-L-homoserine. Succinyl-CoA + L-Homoserine <=> CoA + O-Succinyl-L-homoserine (R01777, EC 2.3.1.46). Catalysed by homoserine O-acetyltransferase/O-succinyltransferase: C3V42_07740.
Step 5: O-Succinyl-L-homoserine => L-Cystathionine. O-Succinyl-L-homoserine + L-Cysteine <=> L-Cystathionine + Succinate (R03260, EC 2.5.1.48). Catalysed by cystathionine gamma-synthase: C3V42_01820.
Step 6: From the product of step 3: L-Homoserine => O-Phospho-L-homoserine. ATP + L-Homoserine <=> ADP + O-Phospho-L-homoserine (R01771, EC 2.7.1.39). Catalysed by homoserine kinase: C3V42_01975.
Step 7: O-Phospho-L-homoserine => L-Cystathionine. Reaction R13363. No gene is listed for this step.
Step 8: L-Cystathionine => L-Homocysteine. L-Cystathionine + H2O <=> L-Homocysteine + Ammonia + Pyruvate (R01286, EC 4.4.1.13). Catalysed by cysteine-S-conjugate beta-lyase: C3V42_02525.
Step 9: L-Homocysteine => L-Methionine. 5-Methyltetrahydrofolate + L-Homocysteine <=> Tetrahydrofolate + L-Methionine (R00946, EC 2.1.1.13). Catalysed by 5-methyltetrahydrofolate--homocysteine methyltransferase: C3V42_03040. Alternatively: 5-Methyltetrahydropteroyltri-L-glutamate + L-Homocysteine <=> Tetrahydropteroyltri-L-glutamate + L-Methionine (R04405, EC 2.1.1.14). Catalysed by 5-methyltetrahydropteroyltriglutamate--homocysteine methyltransferase: C3V42_00070, C3V42_01665.

Shikimate pathway, phosphoenolpyruvate + erythrose-4P => chorismate (module M00022, complete in this genome)
Step 1: Phosphoenolpyruvate + D-Erythrose 4-phosphate => 2-Dehydro-3-deoxy-D-arabino-heptonate 7-phosphate. Phosphoenolpyruvate + D-Erythrose 4-phosphate + H2O <=> 2-Dehydro-3-deoxy-D-arabino-heptonate 7-phosphate + Orthophosphate (R01826, EC 2.5.1.54). Catalysed by 3-deoxy-7-phosphoheptulonate synthase: C3V42_07845.
Step 2: 2-Dehydro-3-deoxy-D-arabino-heptonate 7-phosphate => 3-Dehydroquinate. 2-Dehydro-3-deoxy-D-arabino-heptonate 7-phosphate <=> 3-Dehydroquinate + Orthophosphate (R03083, EC 4.2.3.4). Catalysed by 3-dehydroquinate synthase: C3V42_05740.
Step 3: 3-Dehydroquinate => 3-Dehydroshikimate. 3-Dehydroquinate <=> 3-Dehydroshikimate + H2O (R03084, EC 4.2.1.10). Catalysed by 3-dehydroquinate dehydratase II: aroQ (C3V42_02710).
Step 4: 3-Dehydroshikimate => Shikimate. Shikimate + NADP+ <=> 3-Dehydroshikimate + NADPH + H+ (R02413, EC 1.1.1.25). Catalysed by shikimate dehydrogenase: aroE (C3V42_03835), C3V42_04590.
Step 5: Shikimate => Shikimate 3-phosphate. ATP + Shikimate <=> ADP + Shikimate 3-phosphate (R02412, EC 2.7.1.71). Catalysed by shikimate kinase: C3V42_05735.
Step 6: Shikimate 3-phosphate => 5-O-(1-Carboxyvinyl)-3-phosphoshikimate. Phosphoenolpyruvate + Shikimate 3-phosphate <=> Orthophosphate + 5-O-(1-Carboxyvinyl)-3-phosphoshikimate (R03460, EC 2.5.1.19). Catalysed by 3-phosphoshikimate 1-carboxyvinyltransferase: aroA (C3V42_00530).
Step 7: 5-O-(1-Carboxyvinyl)-3-phosphoshikimate => Chorismate. 5-O-(1-Carboxyvinyl)-3-phosphoshikimate <=> Chorismate + Orthophosphate (R01714, EC 4.2.3.5). Catalysed by chorismate synthase: C3V42_01605.

Tryptophan biosynthesis, chorismate => tryptophan (module M00023, complete in this genome)
Step 1: Chorismate => Anthranilate. Chorismate + Ammonia <=> Anthranilate + Pyruvate + H2O (R00985, EC 4.1.3.27). Catalysed by anthranilate synthase component I: C3V42_00120; anthranilate synthase component II: C3V42_00125. Alternatively: Chorismate + L-Glutamine <=> Anthranilate + Pyruvate + L-Glutamate (R00986, EC 4.1.3.27). Catalysed by anthranilate synthase component I: C3V42_00120; anthranilate synthase component II: C3V42_00125.
Step 2: Anthranilate => N-(5-Phospho-D-ribosyl)anthranilate. N-(5-Phospho-D-ribosyl)anthranilate + Diphosphate <=> Anthranilate + 5-Phospho-alpha-D-ribose 1-diphosphate (R01073, EC 2.4.2.18). Catalysed by anthranilate phosphoribosyltransferase: trpD (C3V42_00135).
Step 3: N-(5-Phospho-D-ribosyl)anthranilate <=> 1-(2-Carboxyphenylamino)-1-deoxy-D-ribulose 5-phosphate (R03509, EC 5.3.1.24). Catalysed by indole-3-glycerol phosphate synthase / phosphoribosylanthranilate isomerase: C3V42_00145.
Step 4: 1-(2-Carboxyphenylamino)-1-deoxy-D-ribulose 5-phosphate => Indoleglycerol phosphate. 1-(2-Carboxyphenylamino)-1-deoxy-D-ribulose 5-phosphate <=> Indoleglycerol phosphate + CO2 + H2O (R03508, EC 4.1.1.48). Catalysed by indole-3-glycerol phosphate synthase / phosphoribosylanthranilate isomerase: C3V42_00145.
Step 5: Indoleglycerol phosphate => L-Tryptophan. L-Serine + Indoleglycerol phosphate <=> L-Tryptophan + D-Glyceraldehyde 3-phosphate + H2O (R02722, EC 4.2.1.20). Catalysed by tryptophan synthase alpha chain: C3V42_08630; tryptophan synthase beta chain: trpB (C3V42_08625).

Glycolysis, core module involving three-carbon compounds (module M00002, complete in this genome)
Step 1: Glycerone phosphate <=> D-Glyceraldehyde 3-phosphate. D-Glyceraldehyde 3-phosphate <=> Glycerone phosphate (R01015, EC 5.3.1.1). Catalysed by triosephosphate isomerase (TIM): C3V42_04040.
Step 2: D-Glyceraldehyde 3-phosphate <=> 3-Phospho-D-glyceroyl phosphate. D-Glyceraldehyde 3-phosphate + Orthophosphate + NAD+ <=> 3-Phospho-D-glyceroyl phosphate + NADH + H+ (R01061, EC 1.2.1.12). Catalysed by glyceraldehyde 3-phosphate dehydrogenase (phosphorylating): gap (C3V42_07520).
Step 3: 3-Phospho-D-glyceroyl phosphate <=> 3-Phospho-D-glycerate. ATP + 3-Phospho-D-glycerate <=> ADP + 3-Phospho-D-glyceroyl phosphate (R01512, EC 2.7.2.3). Catalysed by phosphoglycerate kinase: C3V42_04840.
Step 4: 3-Phospho-D-glycerate <=> 2-Phospho-D-glycerate. 2-Phospho-D-glycerate <=> 3-Phospho-D-glycerate (R01518, EC 5.4.2.11). Catalysed by 2,3-bisphosphoglycerate-dependent phosphoglycerate mutase: C3V42_04415.
Step 5: 2-Phospho-D-glycerate <=> Phosphoenolpyruvate. 2-Phospho-D-glycerate <=> Phosphoenolpyruvate + H2O (R00658, EC 4.2.1.11). Catalysed by enolase 1/2/3: eno (C3V42_01915).
Step 6: Phosphoenolpyruvate => Pyruvate. ATP + Pyruvate <=> ADP + Phosphoenolpyruvate (R00200, EC 2.7.1.40). Catalysed by pyruvate kinase: pyk (C3V42_00840).

Pentose phosphate pathway, non-oxidative phase, fructose-6P => ribose-5P (module M00007, complete in this genome)
Step 1: D-Fructose 6-phosphate + D-Glyceraldehyde 3-phosphate <=> D-Erythrose 4-phosphate + D-Xylulose 5-phosphate (R01067, EC 2.2.1.1). Catalysed by transketolase: tkt (C3V42_05670).
Step 2: D-Erythrose 4-phosphate + D-Fructose 6-phosphate <=> Sedoheptulose 7-phosphate + D-Glyceraldehyde 3-phosphate. Sedoheptulose 7-phosphate + D-Glyceraldehyde 3-phosphate <=> D-Erythrose 4-phosphate + D-Fructose 6-phosphate (R08575, EC 2.2.1.2). Catalysed by transaldolase: tal (C3V42_05660).
Step 3: Sedoheptulose 7-phosphate + D-Glyceraldehyde 3-phosphate <=> D-Ribose 5-phosphate + D-Xylulose 5-phosphate (R01641, EC 2.2.1.1). Catalysed by transketolase: tkt.
Step 4: D-Xylulose 5-phosphate <=> D-Ribulose 5-phosphate. D-Ribulose 5-phosphate <=> D-Xylulose 5-phosphate (R01529, EC 5.1.3.1). Catalysed by ribulose-phosphate 3-epimerase: C3V42_04535.
Step 5: D-Ribulose 5-phosphate <=> D-Ribose 5-phosphate. D-Ribose 5-phosphate <=> D-Ribulose 5-phosphate (R01056, EC 5.3.1.6). Catalysed by ribose 5-phosphate isomerase A: C3V42_02855.

Serine biosynthesis, glycerate-3P => serine (module M00020, complete in this genome)
Step 1: 3-Phospho-D-glycerate <=> 3-Phosphonooxypyruvate. 3-Phospho-D-glycerate + NAD+ <=> 3-Phosphonooxypyruvate + NADH + H+ (R01513, EC 1.1.1.95). Catalysed by D-3-phosphoglycerate dehydrogenase / 2-oxoglutarate reductase: C3V42_02850.
Step 2: 3-Phosphonooxypyruvate <=> O-Phospho-L-serine. O-Phospho-L-serine + 2-Oxoglutarate <=> 3-Phosphonooxypyruvate + L-Glutamate (R04173, EC 2.6.1.52). Catalysed by phosphoserine aminotransferase: C3V42_07350.
Step 3: O-Phospho-L-serine => L-Serine. O-Phospho-L-serine + H2O <=> L-Serine + Orthophosphate (R00582, EC 3.1.3.3). Catalysed by phosphoserine phosphatase: C3V42_05680.

Proline biosynthesis, glutamate => proline (module M00015, complete in this genome)
Step 1: L-Glutamate => L-Glutamyl 5-phosphate. ATP + L-Glutamate <=> ADP + L-Glutamyl 5-phosphate (R00239, EC 2.7.2.11). Catalysed by glutamate 5-kinase: C3V42_05915.
Step 2: L-Glutamyl 5-phosphate => L-Glutamate 5-semialdehyde. L-Glutamate 5-semialdehyde + Orthophosphate + NADP+ <=> L-Glutamyl 5-phosphate + NADPH + H+ (R03313, EC 1.2.1.41). Catalysed by glutamate-5-semialdehyde dehydrogenase: proA (C3V42_00980).
Step 3: L-Glutamate 5-semialdehyde => (S)-1-Pyrroline-5-carboxylate. L-Glutamate 5-semialdehyde <=> (S)-1-Pyrroline-5-carboxylate + H2O (R03314). Non-enzymatic.
Step 4: (S)-1-Pyrroline-5-carboxylate => L-Proline. L-Proline + NADP+ <=> (S)-1-Pyrroline-5-carboxylate + NADPH + H+ (R01251, EC 1.5.1.2). Catalysed by pyrroline-5-carboxylate reductase: C3V42_01865.

Arginine biosynthesis, ornithine => arginine (module M00844, complete in this genome)
Step 1: Carbamoyl phosphate + L-Ornithine => L-Citrulline. Carbamoyl phosphate + L-Ornithine <=> Orthophosphate + L-Citrulline (R01398, EC 2.1.3.3). Catalysed by ornithine carbamoyltransferase: C3V42_04320.
Step 2: L-Citrulline + L-Aspartate => N-(L-Arginino)succinate. ATP + L-Citrulline + L-Aspartate <=> AMP + Diphosphate + N-(L-Arginino)succinate (R01954, EC 6.3.4.5). Catalysed by argininosuccinate synthase: C3V42_07620.
Step 3: N-(L-Arginino)succinate => L-Arginine + Fumarate. N-(L-Arginino)succinate <=> Fumarate + L-Arginine (R01086, EC 4.3.2.1). Catalysed by argininosuccinate lyase: C3V42_03390.

Cysteine biosynthesis, serine => cysteine (module M00021, complete in this genome)
Step 1: L-Serine => O-Acetyl-L-serine. L-Serine + Acetyl-CoA <=> O-Acetyl-L-serine + CoA (R00586, EC 2.3.1.30). Catalysed by serine O-acetyltransferase: C3V42_04585.
Step 2: O-Acetyl-L-serine + Hydrogen sulfide => L-Cysteine. O-Acetyl-L-serine + Hydrogen sulfide <=> L-Cysteine + Acetate (R00897, EC 2.5.1.47). Catalysed by cysteine synthase: cysK (C3V42_05505).

Lysine biosynthesis, succinyl-DAP pathway, aspartate => lysine (module M00016, partly present)
Step 1: L-Aspartate => 4-Phospho-L-aspartate. Reaction R00480 (C3V42_00890, C3V42_01980), as in step 1 of module M00017.
Step 2: 4-Phospho-L-aspartate => L-Aspartate 4-semialdehyde. Reaction R02291 (asd), as in step 2 of module M00017.
Step 3: L-Aspartate 4-semialdehyde => (2S,4S)-4-Hydroxy-2,3,4,5-tetrahydrodipicolinate. L-Aspartate 4-semialdehyde + Pyruvate <=> (2S,4S)-4-Hydroxy-2,3,4,5-tetrahydrodipicolinate + H2O (R10147, EC 4.3.3.7). Catalysed by 4-hydroxy-tetrahydrodipicolinate synthase: C3V42_05325.
Step 4: (2S,4S)-4-Hydroxy-2,3,4,5-tetrahydrodipicolinate => 2,3,4,5-Tetrahydrodipicolinate. 2,3,4,5-Tetrahydrodipicolinate + NAD+ + H2O <=> (2S,4S)-4-Hydroxy-2,3,4,5-tetrahydrodipicolinate + NADH + H+ (R04198, EC 1.17.1.8). Catalysed by 4-hydroxy-tetrahydrodipicolinate reductase: C3V42_08175. Alternatively: 2,3,4,5-Tetrahydrodipicolinate + NADP+ + H2O <=> (2S,4S)-4-Hydroxy-2,3,4,5-tetrahydrodipicolinate + NADPH + H+ (R04199, EC 1.17.1.8). Catalysed by 4-hydroxy-tetrahydrodipicolinate reductase: C3V42_08175.
Step 5: 2,3,4,5-Tetrahydrodipicolinate => N-Succinyl-2-L-amino-6-oxoheptanedioate. Succinyl-CoA + 2,3,4,5-Tetrahydrodipicolinate + H2O <=> CoA + N-Succinyl-2-L-amino-6-oxoheptanedioate (R04365, EC 2.3.1.117). Catalysed by 2,3,4,5-tetrahydropyridine-2,6-dicarboxylate N-succinyltransferase: dapD (C3V42_08395).
Step 6: N-Succinyl-2-L-amino-6-oxoheptanedioate => N-Succinyl-LL-2,6-diaminoheptanedioate. Reaction R04475. No gene is listed for this step.
Step 7: N-Succinyl-LL-2,6-diaminoheptanedioate => LL-2,6-Diaminoheptanedioate. N-Succinyl-LL-2,6-diaminoheptanedioate + H2O <=> Succinate + LL-2,6-Diaminoheptanedioate (R02734, EC 3.5.1.18). Catalysed by succinyl-diaminopimelate desuccinylase: dapE (C3V42_07470).
Step 8: LL-2,6-Diaminoheptanedioate <=> meso-2,6-Diaminoheptanedioate (R02735, EC 5.1.1.7). Catalysed by diaminopimelate epimerase: C3V42_04145.
Step 9: meso-2,6-Diaminoheptanedioate => L-Lysine. meso-2,6-Diaminoheptanedioate <=> L-Lysine + CO2 (R00451, EC 4.1.1.20). Catalysed by diaminopimelate decarboxylase: lysA (C3V42_04430).

Phenylalanine biosynthesis, chorismate => phenylpyruvate => phenylalanine (module M00024, partly present)
Step 1: Chorismate <=> Prephenate (R01715, EC 5.4.99.5). Catalysed by chorismate mutase / prephenate dehydratase: C3V42_01450; chorismate mutase / prephenate dehydrogenase: C3V42_00290.
Step 2: Prephenate => Phenylpyruvate. Prephenate <=> Phenylpyruvate + H2O + CO2 (R01373, EC 4.2.1.51). Catalysed by chorismate mutase / prephenate dehydratase: C3V42_01450.
Step 3: Phenylpyruvate => L-Phenylalanine. L-Phenylalanine + 2-Oxoglutarate <=> Phenylpyruvate + L-Glutamate (R00694, EC 2.6.1.1, 2.6.1.9). Catalysed by aspartate aminotransferase: C3V42_00095; histidinol-phosphate aminotransferase: C3V42_07345.

Tyrosine biosynthesis, chorismate => HPP => tyrosine (module M00025, partly present)
Step 1: Chorismate => Prephenate. Reaction R01715 (C3V42_01450, C3V42_00290), as in step 1 of module M00024.
Step 2: Prephenate => 3-(4-Hydroxyphenyl)pyruvate. Prephenate + NAD+ <=> 3-(4-Hydroxyphenyl)pyruvate + CO2 + NADH + H+ (R01728, EC 1.3.1.12). Catalysed by chorismate mutase / prephenate dehydrogenase: C3V42_00290.
Step 3: 3-(4-Hydroxyphenyl)pyruvate => L-Tyrosine. L-Tyrosine + 2-Oxoglutarate <=> 3-(4-Hydroxyphenyl)pyruvate + L-Glutamate (R00734, EC 2.6.1.1, 2.6.1.9). Catalysed by aspartate aminotransferase: C3V42_00095; histidinol-phosphate aminotransferase: C3V42_07345.

Isoleucine biosynthesis, pyruvate => 2-oxobutanoate (module M00535, partly present)
Step 1: Pyruvate => (R)-2-Methylmalate. Reaction R07399. No gene is listed for this step.
Step 2: (R)-2-Methylmalate => 2-Methylmaleate. (R)-2-Methylmalate <=> 2-Methylmaleate + H2O (R03896, EC 4.2.1.35). Catalysed by 3-isopropylmalate/(R)-2-methylmalate dehydratase large subunit: leuC (C3V42_02330); 3-isopropylmalate/(R)-2-methylmalate dehydratase small subunit: leuD (C3V42_02325).
Step 3: 2-Methylmaleate => D-erythro-3-Methylmalate. 2-Methylmaleate + H2O <=> D-erythro-3-Methylmalate (R03898, EC 4.2.1.35). Catalysed by 3-isopropylmalate/(R)-2-methylmalate dehydratase large subunit: leuC; 3-isopropylmalate/(R)-2-methylmalate dehydratase small subunit: leuD.
Step 4: D-erythro-3-Methylmalate => 2-Oxobutanoate. 2-Oxobutanoate + CO2 + NADH + H+ <=> D-erythro-3-Methylmalate + NAD+ (R00994, EC 1.1.1.85). Catalysed by 3-isopropylmalate dehydrogenase: leuB (C3V42_02335).

Cysteine biosynthesis, methionine => cysteine (module M00609, partly present)
Step 1: L-Methionine => S-Adenosyl-L-methionine. Orthophosphate + Diphosphate + S-Adenosyl-L-methionine <=> ATP + L-Methionine + H2O (R00177, EC 2.5.1.6). Catalysed by S-adenosylmethionine synthetase: metK (C3V42_07440).
Step 2: S-Adenosyl-L-methionine => S-Adenosyl-L-homocysteine. Reaction R10404. No gene is listed for this step.
Step 3: S-Adenosyl-L-homocysteine => S-Ribosyl-L-homocysteine. S-Adenosyl-L-homocysteine + H2O <=> S-Ribosyl-L-homocysteine + Adenine (R00194, EC 3.2.2.9). Catalysed by adenosylhomocysteine nucleosidase: C3V42_01255.
Step 4: S-Ribosyl-L-homocysteine => L-Homocysteine. S-Ribosyl-L-homocysteine <=> (S)-4,5-Dihydroxypentane-2,3-dione + L-Homocysteine (R01291, EC 4.4.1.21). Catalysed by S-ribosylhomocysteine lyase: C3V42_03925.
Step 5: L-Homocysteine => L-Cystathionine. Reaction R10305. No gene is listed for this step.
Step 6: L-Cystathionine => L-Cysteine. Reaction R01001. No gene is listed for this step.

Formaldehyde assimilation, ribulose monophosphate pathway (module M00345, partly present)
Step 1: D-Ribulose 5-phosphate + Formaldehyde <=> D-arabino-Hex-3-ulose 6-phosphate. Reaction R05338. No gene is listed for this step.
Step 2: D-arabino-Hex-3-ulose 6-phosphate <=> D-Fructose 6-phosphate. Reaction R05339. No gene is listed for this step.
Step 3: D-Fructose 6-phosphate <=> D-Fructose 1,6-bisphosphate. ATP + D-Fructose 6-phosphate <=> ADP + D-Fructose 1,6-bisphosphate (R00756, EC 2.7.1.11). Catalysed by 6-phosphofructokinase 1: pfkA (C3V42_06525).
Step 4: D-Fructose 1,6-bisphosphate <=> D-Glyceraldehyde 3-phosphate. D-Fructose 1,6-bisphosphate <=> Glycerone phosphate + D-Glyceraldehyde 3-phosphate (R01068, EC 4.1.2.13). Catalysed by fructose-bisphosphate aldolase, class II: C3V42_04845.

Further reactions
  L-Threonine => 2-Oxobutanoate. L-Threonine <=> 2-Oxobutanoate + Ammonia (R00996, EC 4.3.1.19). Catalysed by threonine dehydratase: ilvA (C3V42_04625).
  O-Phospho-L-homoserine => L-Threonine. O-Phospho-L-homoserine + H2O <=> L-Threonine + Orthophosphate (R01466, EC 4.2.3.1). Catalysed by threonine synthase: C3V42_01970.
  L-Arogenate => L-Phenylalanine. L-Arogenate <=> L-Phenylalanine + H2O + CO2 (R00691, EC 4.2.1.51). Catalysed by chorismate mutase / prephenate dehydratase: C3V42_01450.
  D-Ribose 5-phosphate => 5-Phospho-alpha-D-ribose 1-diphosphate. ATP + D-Ribose 5-phosphate <=> AMP + 5-Phospho-alpha-D-ribose 1-diphosphate (R01049, EC 2.7.6.1). Catalysed by ribose-phosphate pyrophosphokinase: C3V42_07965.
  3-(Imidazol-4-yl)-2-oxopropyl phosphate => L-Histidinol phosphate. L-Histidinol phosphate + 2-Oxoglutarate <=> 3-(Imidazol-4-yl)-2-oxopropyl phosphate + L-Glutamate (R03243, EC 2.6.1.9). Catalysed by histidinol-phosphate aminotransferase: C3V42_07345.
  3-Methyl-2-oxobutanoic acid => alpha-Isopropylmalate. alpha-Isopropylmalate + CoA <=> Acetyl-CoA + 3-Methyl-2-oxobutanoic acid + H2O (R01213, EC 2.3.3.13). Catalysed by 2-isopropylmalate synthase: C3V42_02340.
  alpha-Isopropylmalate => (2R,3S)-3-Isopropylmalate. (2R,3S)-3-Isopropylmalate <=> alpha-Isopropylmalate (R10170, EC 4.2.1.33). Catalysed by 3-isopropylmalate/(R)-2-methylmalate dehydratase large subunit: leuC; 3-isopropylmalate/(R)-2-methylmalate dehydratase small subunit: leuD.
  (2R,3S)-3-Isopropylmalate => 4-Methyl-2-oxopentanoate. (2R,3S)-3-Isopropylmalate + NAD+ <=> 4-Methyl-2-oxopentanoate + CO2 + NADH + H+ (R10052, EC 1.1.1.85). Catalysed by 3-isopropylmalate dehydrogenase: leuB.
  L-Aspartate <=> Oxaloacetate. L-Aspartate + 2-Oxoglutarate <=> Oxaloacetate + L-Glutamate (R00355, EC 2.6.1.1). Catalysed by aspartate aminotransferase: C3V42_00095.
  L-Aspartate => L-Asparagine. ATP + L-Aspartate + Ammonia <=> AMP + Diphosphate + L-Asparagine (R00483, EC 6.3.1.1). Catalysed by aspartate--ammonia ligase: C3V42_04460.
  L-Glutamate => L-Glutamine. ATP + L-Glutamate + Ammonia <=> ADP + Orthophosphate + L-Glutamine (R00253, EC 6.3.1.2). Catalysed by glutamine synthetase: glnA (C3V42_05575).
  Glycine <=> L-Serine. 5,10-Methylenetetrahydrofolate + Glycine + H2O <=> Tetrahydrofolate + L-Serine (R00945, EC 2.1.2.1). Catalysed by glycine hydroxymethyltransferase: glyA (C3V42_03330).
  L-Serine => Pyruvate. L-Serine <=> Pyruvate + Ammonia (R00220, EC 4.3.1.17, 4.3.1.19). Catalysed by L-serine dehydratase: C3V42_02410; threonine dehydratase: ilvA.
  2-Oxoglutarate <=> L-Glutamate. L-Alanine + 2-Oxoglutarate <=> Pyruvate + L-Glutamate (R00258, EC 2.6.1.2). Catalysed by alanine-synthesizing transaminase: C3V42_07035.
  (S)-1-Pyrroline-5-carboxylate => L-Proline. L-Proline + NAD+ <=> (S)-1-Pyrroline-5-carboxylate + NADH + H+ (R01248, EC 1.5.1.2). Catalysed by pyrroline-5-carboxylate reductase: C3V42_01865.
  O-Phospho-L-serine => L-Cysteine. O-Phospho-L-serine + Hydrogen sulfide <=> L-Cysteine + Orthophosphate (R07274, EC 2.5.1.47). Catalysed by cysteine synthase: cysK.
  L-Leucine <=> 4-Methyl-2-oxopentanoate. L-Leucine + 2-Oxoglutarate <=> 4-Methyl-2-oxopentanoate + L-Glutamate (R01090, EC 2.6.1.42). Catalysed by branched-chain amino acid aminotransferase: C3V42_07285.

Modules complete in this genome
  Valine/isoleucine biosynthesis, pyruvate => valine / 2-oxobutanoate => isoleucine (M00019)
  Serine biosynthesis, glycerate-3P => serine (M00020)
  Cysteine biosynthesis, serine => cysteine (M00021)
  Shikimate pathway, phosphoenolpyruvate + erythrose-4P => chorismate (M00022)
  Tryptophan biosynthesis, chorismate => tryptophan (M00023)
  Glycolysis, core module involving three-carbon compounds (M00002)
  PRPP biosynthesis, ribose-5P => PRPP (M00005)
  Pentose phosphate pathway, non-oxidative phase, fructose-6P => ribose-5P (M00007)
  Proline biosynthesis, glutamate => proline (M00015)
  Methionine biosynthesis, aspartate => homoserine => methionine (M00017)
  Threonine biosynthesis, aspartate => homoserine => threonine (M00018)
  Isoleucine biosynthesis, threonine => 2-oxobutanoate => isoleucine (M00570)
  Leucine biosynthesis, 2-oxoisovalerate => 2-oxoisocaproate (M00432)
  Arginine biosynthesis, ornithine => arginine (M00844)
